GCA_000011065.1 (dienerlab/2026_strain_course): streptorubin B biosynthesis
Organism: an organism or community that the file does not name
77 reactions and 8 genes.

1. Dodecanoyl-[acyl-carrier protein]:malonyl-CoA C-acyltransferase(decarboxylating, oxoacyl- and enoyl-reducing), EC 2.3.1.85, 2.3.1.86
   H+ + NADH + (2E)-Dodecenoyl-[acp] → NAD + Dodecanoyl-ACP  (cytosol)
   Genes: AE015928_1_1593 or AE015928_1_2842 or AE015928_1_3641 or AE015928_1_3855

2. dodecanoyl-[acyl-carrier-protein]:malonyl-[acyl-carrier-protein] C-acyltransferase (decarboxylating), EC 2.3.1.85, 2.3.1.86
   H+ + Dodecanoyl-ACP + Malonyl-acyl-carrierprotein- → CO2 + 3-oxotetradecanoyl-acp + ACP  (cytosol)
   Genes: AE015928_1_125 or AE015928_1_2842 or AE015928_1_3443 or AE015928_1_3641 or AE015928_1_3855 or AE015928_1_3938

3. (3R)-3-Hydroxytetradecanoyl-[acyl-carrier-protein]:NADP+ oxidoreductase, EC 2.3.1.85, 2.3.1.86
   NADP + HMA ⇌ H+ + NADPH + 3-oxotetradecanoyl-acp  (cytosol)
   Genes: AE015928_1_2842 or AE015928_1_3641 or AE015928_1_3855

4. acetyl-CoA:[acyl-carrier-protein] S-acetyltransferase, EC 2.3.1.85, 2.3.1.86
   Acetyl-CoA + ACP ⇌ CoA + Acetyl-ACP  (cytosol)
   Genes: AE015928_1_125 or AE015928_1_2842 or AE015928_1_3641 or AE015928_1_3855 or AE015928_1_3938

5. Acyl-[acyl-carrier-protein]:malonyl-[acyl-carrier-protein] C-acyltransferase (decarboxylating), EC 2.3.1.85, 2.3.1.86
   H+ + Malonyl-acyl-carrierprotein- + Acetyl-ACP → CO2 + Acetoacetyl-ACP + ACP  (cytosol)
   Genes: AE015928_1_125 or AE015928_1_2842 or AE015928_1_3443 or AE015928_1_3641 or AE015928_1_3855 or AE015928_1_3938

6. (3R)-3-Hydroxybutanoyl-[acyl-carrier protein]:NADP+ oxidoreductase, EC 2.3.1.85, 2.3.1.86
   NADP + (R)-3-Hydroxybutanoyl-[acyl-carrier protein] ⇌ H+ + NADPH + Acetoacetyl-ACP  (cytosol)
   Genes: AE015928_1_2842 or AE015928_1_3641 or AE015928_1_3855

7. (3R)-3-Hydroxybutanoyl-[acyl-carrier-protein] hydro-lyase, EC 4.2.1.59
   (R)-3-Hydroxybutanoyl-[acyl-carrier protein] → H2O + But-2-enoyl-[acyl-carrier protein]  (cytosol)
   Genes: AE015928_1_4315

8. Butyryl-[acyl-carrier protein]:malonyl-CoA C-acyltransferase(decarboxylating, oxoacyl- and enoyl-reducing), EC 2.3.1.85, 2.3.1.86
   H+ + NADH + But-2-enoyl-[acyl-carrier protein] → NAD + Butyryl-ACP  (cytosol)
   Genes: AE015928_1_1593 or AE015928_1_2842 or AE015928_1_3641 or AE015928_1_3855

9. butyryl-[acyl-carrier protein]:malonyl-[acyl-carrier-protein] C-acyltransferase (decarboxylating), EC 2.3.1.85, 2.3.1.86
   H+ + Butyryl-ACP + Malonyl-acyl-carrierprotein- → CO2 + 3-Oxohexanoyl-[acp] + ACP  (cytosol)
   Genes: AE015928_1_125 or AE015928_1_2842 or AE015928_1_3443 or AE015928_1_3641 or AE015928_1_3855 or AE015928_1_3938

10. (3R)-3-Hydroxyhexanoyl-[acyl-carrier-protein]:NADP+ oxidoreductase, EC 2.3.1.85, 2.3.1.86
   NADP + D-3-Hydroxyhexanoyl-[acp] ⇌ H+ + NADPH + 3-Oxohexanoyl-[acp]  (cytosol)
   Genes: AE015928_1_2842 or AE015928_1_3641 or AE015928_1_3855

11. 3-hydroxyacyl-[acyl-carrier-protein] dehydratase (n-C4:0), EC 4.2.1.59
   (R)-3-Hydroxyacyl-[acyl-carrier protein] ⇌ H2O + But-2-enoyl-[acyl-carrier protein]  (cytosol)
   Genes: AE015928_1_4315

12. (3R)-3-Hydroxybutanoyl-[acyl-carrier-protein] hydro-lyase, EC 2.3.1.85, 2.3.1.86
   D-3-Hydroxyhexanoyl-[acp] ⇌ H2O + (2E)-Hexenoyl-[acp]  (cytosol)
   Genes: AE015928_1_2842 or AE015928_1_3641 or AE015928_1_3855 or AE015928_1_4315

13. Hexanoyl-[acyl-carrier protein]:malonyl-CoA C-acyltransferase(decarboxylating, oxoacyl- and enoyl-reducing), EC 2.3.1.85, 2.3.1.86
   H+ + NADH + (2E)-Hexenoyl-[acp] → NAD + Hexanoyl-ACP  (cytosol)
   Genes: AE015928_1_1593 or AE015928_1_2842 or AE015928_1_3641 or AE015928_1_3855

14. hexanoyl-[acyl-carrier protein]:malonyl-[acyl-carrier-protein] C-acyltransferase (decarboxylating), EC 2.3.1.85, 2.3.1.86
   H+ + Hexanoyl-ACP + Malonyl-acyl-carrierprotein- → CO2 + 3-oxooctanoyl-acp + ACP  (cytosol)
   Genes: AE015928_1_125 or AE015928_1_2842 or AE015928_1_3443 or AE015928_1_3641 or AE015928_1_3855 or AE015928_1_3938

15. (3R)-3-Hydroxyoctanoyl-[acyl-carrier-protein]:NADP+ oxidoreductase, EC 2.3.1.85, 2.3.1.86
   NADP + (R)-3-Hydroxyoctanoyl-[acyl-carrier protein] ⇌ H+ + NADPH + 3-oxooctanoyl-acp  (cytosol)
   Genes: AE015928_1_2842 or AE015928_1_3641 or AE015928_1_3855

16. (3R)-3-Hydroxypalmitoyl-[acyl-carrier-protein] hydro-lyase, EC 2.3.1.85, 2.3.1.86
   R-3-hydroxypalmitoyl-acyl-carrierprotein- ⇌ H2O + (2E)-Hexadecenoyl-[acp]  (cytosol)
   Genes: AE015928_1_2842 or AE015928_1_3641 or AE015928_1_3855 or AE015928_1_4315

17. Hexadecanoyl-[acyl-carrier protein]:malonyl-CoA C-acyltransferase(decarboxylating, oxoacyl- and enoyl-reducing), EC 2.3.1.85, 2.3.1.86
   H+ + NADH + (2E)-Hexadecenoyl-[acp] → NAD + hexadecanoyl-acp  (cytosol)
   Genes: AE015928_1_1593 or AE015928_1_2842 or AE015928_1_3641 or AE015928_1_3855

18. trans hexadecenoyl-[acp] reductase, EC 1.3.1.9
   H+ + NADH + (2E)-Hexadecenoyl-[acp] → NAD + Palmitoyl-ACP  (cytosol)
   Genes: AE015928_1_1593

19. 3-oxoacyl-[acyl-carrier-protein] synthase (n-C18:0), EC 2.3.1.179, 2.3.1.41
   H+ + Malonyl-acyl-carrierprotein- + Palmitoyl-ACP → CO2 + ACP + 3-Oxooctadecanoyl-[acyl-carrier protein]  (cytosol)
   Genes: AE015928_1_3443

20. 3-oxoacyl-[acyl-carrier-protein] reductase (n-C18:0), EC 1.1.1.100
   H+ + NADPH + 3-Oxooctadecanoyl-[acyl-carrier protein] ⇌ NADP + R-3-Hydroxyoctadecanoyl-acyl-carrierprotein-  (cytosol)

21. 3-hydroxyacyl-[acyl-carrier-protein] dehydratase (n-C18:0), EC 4.2.1.59
   R-3-Hydroxyoctadecanoyl-acyl-carrierprotein- → H2O + trans-octadec-2-enoyl-[acyl-carrier protein]  (cytosol)
   Genes: AE015928_1_4315

22. (3R)-3-Hydroxybutanoyl-[acyl-carrier-protein] hydro-lyase, EC 2.3.1.85, 2.3.1.86
   (R)-3-Hydroxyoctanoyl-[acyl-carrier protein] → H2O + (2E)-Octenoyl-[acp]  (cytosol)
   Genes: AE015928_1_2842 or AE015928_1_3641 or AE015928_1_3855 or AE015928_1_4315

23. Octanoyl-[acyl-carrier protein]:malonyl-CoA C-acyltransferase(decarboxylating, oxoacyl- and enoyl-reducing), EC 2.3.1.85, 2.3.1.86
   H+ + NADH + (2E)-Octenoyl-[acp] → NAD + Octanoyl-ACP  (cytosol)
   Genes: AE015928_1_1593 or AE015928_1_2842 or AE015928_1_3641 or AE015928_1_3855

24. Octanoyl-[acyl-carrier protein]:malonyl-[acyl-carrier-protein] C-acyltransferase (decarboxylating), EC 2.3.1.85, 2.3.1.86
   H+ + Octanoyl-ACP + Malonyl-acyl-carrierprotein- → CO2 + 3-oxodecanoyl-acp + ACP  (cytosol)
   Genes: AE015928_1_125 or AE015928_1_2842 or AE015928_1_3443 or AE015928_1_3641 or AE015928_1_3855 or AE015928_1_3938

25. (3R)-3-Hydroxydecanoyl-[acyl-carrier-protein]:NADP+ oxidoreductase, EC 2.3.1.85, 2.3.1.86
   H+ + NADPH + 3-oxodecanoyl-acp → NADP + (R)-3-Hydroxydecanoyl-[acyl-carrier protein]  (cytosol)
   Genes: AE015928_1_2842 or AE015928_1_3641 or AE015928_1_3855

26. (3R)-3-Hydroxybutanoyl-[acyl-carrier-protein] hydro-lyase, EC 2.3.1.85, 2.3.1.86
   (R)-3-Hydroxydecanoyl-[acyl-carrier protein] ⇌ H2O + (2E)-Decenoyl-[acp]  (cytosol)
   Genes: AE015928_1_2842 or AE015928_1_3641 or AE015928_1_3855 or AE015928_1_4315

27. Decanoyl-[acyl-carrier protein]:malonyl-CoA C-acyltransferase(decarboxylating, oxoacyl- and enoyl-reducing), EC 2.3.1.85, 2.3.1.86
   H+ + NADH + (2E)-Decenoyl-[acp] → NAD + Decanoyl-ACP  (cytosol)
   Genes: AE015928_1_1593 or AE015928_1_2842 or AE015928_1_3641 or AE015928_1_3855

28. Decanoyl-[acyl-carrier protein]:malonyl-[acyl-carrier-protein] C-acyltransferase (decarboxylating), EC 2.3.1.85, 2.3.1.86
   H+ + Decanoyl-ACP + Malonyl-acyl-carrierprotein- → CO2 + 3-oxododecanoyl-acp + ACP  (cytosol)
   Genes: AE015928_1_125 or AE015928_1_2842 or AE015928_1_3443 or AE015928_1_3641 or AE015928_1_3855 or AE015928_1_3938

29. (3R)-3-Hydroxydodecanoyl-[acyl-carrier-protein]:NADP+ oxidoreductase, EC 2.3.1.85, 2.3.1.86
   NADP + D-3-Hydroxydodecanoyl-[acp] ⇌ H+ + NADPH + 3-oxododecanoyl-acp  (cytosol)
   Genes: AE015928_1_2842 or AE015928_1_3641 or AE015928_1_3855

30. (3R)-3-Hydroxypalmitoyl-[acyl-carrier-protein] hydro-lyase, EC 2.3.1.85, 2.3.1.86
   HMA ⇌ H2O + (2E)-Tetradecenoyl-[acp]  (cytosol)
   Genes: AE015928_1_2842 or AE015928_1_3641 or AE015928_1_3855 or AE015928_1_4315

31. Tetradecanoyl-[acyl-carrier protein]:malonyl-CoA C-acyltransferase(decarboxylating, oxoacyl- and enoyl-reducing), EC 2.3.1.85, 2.3.1.86
   H+ + NADH + (2E)-Tetradecenoyl-[acp] → NAD + Myristoyl-ACP  (cytosol)
   Genes: AE015928_1_1593 or AE015928_1_2842 or AE015928_1_3641 or AE015928_1_3855

32. Tetradecanoyl-[acyl-carrier protein]:malonyl-[acyl-carrier-protein] C-acyltransferase (decarboxylating), EC 2.3.1.85, 2.3.1.86
   H+ + Myristoyl-ACP + Malonyl-acyl-carrierprotein- → CO2 + 3-oxohexadecanoyl-acp + ACP  (cytosol)
   Genes: AE015928_1_125 or AE015928_1_2842 or AE015928_1_3443 or AE015928_1_3641 or AE015928_1_3855 or AE015928_1_3938

33. (3R)-3-Hydroxypalmitoyl-[acyl-carrier-protein]:NADP+ oxidoreductase, EC 2.3.1.85, 2.3.1.86
   NADP + R-3-hydroxypalmitoyl-acyl-carrierprotein- ⇌ H+ + NADPH + 3-oxohexadecanoyl-acp  (cytosol)
   Genes: AE015928_1_2842 or AE015928_1_3641 or AE015928_1_3855

34. 4-methyl-3-oxo-hexanoyl-ACP:NADP+ oxidoreductase, EC 1.1.1.100
   H+ + NADPH + 4-methyl-3-oxo-hexanoyl-ACP ⇌ NADP + 4-methyl-3-hydroxy-hexanoyl-ACP  (cytosol)

35. 6-methyl-3-oxo-octanoyl-ACP:NADP+ oxidoreductase, EC 1.1.1.100
   H+ + NADPH + 6-methyl-3-oxo-octanoyl-ACP ⇌ NADP + 6-methyl-3-hydroxy-octanoyl-ACP  (cytosol)

36. 8-methyl-3-oxo-decanoyl-ACP:NADP+ oxidoreductase, EC 1.1.1.100
   H+ + NADPH + 8-methyl-3-oxo-decanoyl-ACP ⇌ NADP + 8-methyl-3-hydroxy-decanoyl-ACP  (cytosol)

37. 10-methyl-3-oxo-dodecanoyl-ACP:NADP+ oxidoreductase, EC 1.1.1.100
   H+ + NADPH + 10-methyl-3-oxo-dodecanoyl-ACP ⇌ NADP + 10-methyl-3-hydroxy-dodecanoyl-ACP  (cytosol)

38. 12-methyl-3-oxo-tetra-decanoyl-ACP:NADP+ oxidoreductase, EC 1.1.1.100
   H+ + NADPH + 12-methyl-3-oxo-tetra-decanoyl-ACP ⇌ NADP + 12-methyl-3-hydroxy-tetra-decanoyl-ACP  (cytosol)

39. 14-methyl-3-oxo-hexa-decanoyl-ACP:NADP+ oxidoreductase, EC 1.1.1.100
   H+ + NADPH + 14-methyl-3-oxo-hexa-decanoyl-ACP ⇌ NADP + 14-methyl-3-hydroxy-hexa-decanoyl-ACP  (cytosol)

40. 5-methyl-3-oxo-hexanoyl-ACP:NADP+ oxidoreductase, EC 1.1.1.100
   H+ + NADPH + 5-methyl-3-oxo-hexanoyl-ACP ⇌ NADP + 5-methyl-3-hydroxy-hexanoyl-ACP  (cytosol)

41. 7-methyl-3-oxo-octanoyl-ACP:NADP+ oxidoreductase, EC 1.1.1.100
   H+ + NADPH + 7-methyl-3-oxo-octanoyl-ACP ⇌ NADP + 7-methyl-3-hydroxy-octanoyl-ACP  (cytosol)

42. 9-methyl-3-oxo-decanoyl-ACP:NADP+ oxidoreductase, EC 1.1.1.100
   H+ + NADPH + 9-methyl-3-oxo-decanoyl-ACP ⇌ NADP + 9-methyl-3-hydroxy-decanoyl-ACP  (cytosol)

43. 11-methyl-3-oxo-dodecanoyl-ACP:NADP+ oxidoreductase, EC 1.1.1.100
   H+ + NADPH + 11-methyl-3-oxo-dodecanoyl-ACP ⇌ NADP + 11-methyl-3-hydroxy-dodecanoyl-ACP  (cytosol)

44. 13-methyl-3-oxo-tetra-decanoyl-ACP:NADP+ oxidoreductase, EC 1.1.1.100
   H+ + NADPH + 13-methyl-3-oxo-tetra-decanoyl-ACP ⇌ NADP + 13-methyl-3-hydroxy-tetra-decanoyl-ACP  (cytosol)

45. 15-methyl-3-oxo-hexa-decanoyl-ACP:NADP+ oxidoreductase, EC 1.1.1.100
   H+ + NADPH + 15-methyl-3-oxo-hexa-decanoyl-ACP ⇌ NADP + 15-methyl-3-hydroxy-hexa-decanoyl-ACP  (cytosol)

46. 4-methyl-3-oxo-pentanoyl-ACP:NADP+ oxidoreductase, EC 1.1.1.100
   H+ + NADPH + 4-methyl-3-oxo-pentanoyl-ACP ⇌ NADP + 4-methyl-3-hydroxy-pentanoyl-ACP  (cytosol)

47. 6-methyl-3-oxo-heptanoyl-ACP:NADP+ oxidoreductase, EC 1.1.1.100
   H+ + NADPH + 6-methyl-3-oxo-heptanoyl-ACP ⇌ NADP + 6-methyl-3-hydroxy-heptanoyl-ACP  (cytosol)

48. 8-methyl-3-oxo-nonanoyl-ACP:NADP+ oxidoreductase, EC 1.1.1.100
   H+ + NADPH + 8-methyl-3-oxo-nonanoyl-ACP ⇌ NADP + 8-methyl-3-hydroxy-nonanoyl-ACP  (cytosol)

49. 10-methyl-3-oxo-undecanoyl-ACP:NADP+ oxidoreductase, EC 1.1.1.100
   H+ + NADPH + 10-methyl-3-oxo-undecanoyl-ACP ⇌ NADP + 10-methyl-3-hydroxy-undecanoyl-ACP  (cytosol)

50. 12-methyl-3-oxo-tridecanoyl-ACP:NADP+ oxidoreductase, EC 1.1.1.100
   H+ + NADPH + 12-methyl-3-oxo-tridecanoyl-ACP ⇌ NADP + 12-methyl-3-hydroxy-tridecanoyl-ACP  (cytosol)

51. 14-methyl-3-oxo-pentadecanoyl-ACP:NADP+ oxidoreductase, EC 1.1.1.100
   H+ + NADPH + 14-methyl-3-oxo-pentadecanoyl-ACP ⇌ NADP + 14-methyl-3-hydroxy-pentadecanoyl-ACP  (cytosol)

52. 3-Hydroxyoctodecanoyl-ACP:NADP+ oxidoreductase, EC 1.1.1.100
   H+ + NADPH + 3-Oxooctodecanoyl-ACP ⇌ NADP + 3-Hydroxyoctodecanoyl-ACP  (cytosol)

53. acyl-[acyl-carrier-protein]:NAD+ oxidoreductase, EC 1.3.1.9
   H+ + NADH + trans-2,3-Dehydroacyl-[acyl-carrier protein] → NAD + Acyl-[acyl-carrier protein]  (cytosol)
   Genes: AE015928_1_1593

54. (3R)-3-Hydroxypalmitoyl-[acyl-carrier protein] hydro-lyase, EC 4.2.1.59
   R-3-hydroxypalmitoyl-acyl-carrierprotein- ⇌ H2O + 2-Hexadecenoyl-[acyl-carrier protein]  (cytosol)
   Genes: AE015928_1_4315

55. rxn07579, EC 1.3.1.9
   H+ + NADH + (2E)-Octadecenoyl-[acp] → NAD + Stearoyl-[acyl-carrier protein]  (cytosol)
   Genes: AE015928_1_1593

56. 3-oxoacyl-[acyl-carrier-protein] synthase (n-C12:1), EC 2.3.1.179, 2.3.1.41
   H+ + Malonyl-acyl-carrierprotein- + cis-dec-3-enoyl-[acyl-carrier protein] → CO2 + ACP + 3-oxo-cis-dodec-5-enoyl-[acyl-carrier protein]  (cytosol)
   Genes: AE015928_1_3443

57. 3-oxoacyl-[acyl-carrier-protein] reductase (n-C12:1), EC 1.1.1.100
   H+ + NADPH + 3-oxo-cis-dodec-5-enoyl-[acyl-carrier protein] ⇌ NADP + (R)-3-hydroxy-cis-dodec-5-enoyl-[acyl-carrier protein]  (cytosol)

58. 3-hydroxyacyl-[acyl-carrier-protein] dehydratase (n-C12:1), EC 4.2.1.59
   (R)-3-hydroxy-cis-dodec-5-enoyl-[acyl-carrier protein] → H2O + trans-3-cis-5-dodecenoyl-[acyl-carrier protein]  (cytosol)
   Genes: AE015928_1_4315

59. enoyl-[acyl-carrier-protein] reductase (NADH) (n-C12:1), EC 1.3.1.9
   H+ + NADH + trans-3-cis-5-dodecenoyl-[acyl-carrier protein] ⇌ NAD + cis-dodec-5-enoyl-[acyl-carrier protein]  (cytosol)
   Genes: AE015928_1_1593

60. 3-oxoacyl-[acyl-carrier-protein] synthase (n-C14:1), EC 2.3.1.179, 2.3.1.41
   H+ + Malonyl-acyl-carrierprotein- + cis-dodec-5-enoyl-[acyl-carrier protein] → CO2 + ACP + 3-oxo-cis-myristol-7-eoyl-[acyl-carrier protein]  (cytosol)
   Genes: AE015928_1_3443

61. 3-oxoacyl-[acyl-carrier-protein] reductase (n-C14:1), EC 1.1.1.100
   H+ + NADPH + 3-oxo-cis-myristol-7-eoyl-[acyl-carrier protein] ⇌ NADP + (R)-3-hydroxy-cis-myristol-7-eoyl-[acyl-carrier protein]  (cytosol)

62. 3-hydroxyacyl-[acyl-carrier-protein] dehydratase (n-C14:1), EC 4.2.1.59
   (R)-3-hydroxy-cis-myristol-7-eoyl-[acyl-carrier protein] → H2O + trans-3-cis-7-myristoleoyl-[acyl-carrier protein]  (cytosol)
   Genes: AE015928_1_4315

63. enoyl-[acyl-carrier-protein] reductase (NADH) (n-C14:1), EC 1.3.1.9
   H+ + NADH + trans-3-cis-7-myristoleoyl-[acyl-carrier protein] ⇌ NAD + Tetradecenoyl-ACP  (cytosol)
   Genes: AE015928_1_1593

64. 3-oxoacyl-[acyl-carrier-protein] synthase (n-C16:1), EC 2.3.1.179, 2.3.1.41
   H+ + Malonyl-acyl-carrierprotein- + Tetradecenoyl-ACP → CO2 + ACP + 3-oxo-cis-palm-9-eoyl-[acyl-carrier protein]  (cytosol)
   Genes: AE015928_1_3443

65. 3-oxoacyl-[acyl-carrier-protein] reductase (n-C16:1), EC 1.1.1.100
   H+ + NADPH + 3-oxo-cis-palm-9-eoyl-[acyl-carrier protein] ⇌ NADP + (R)-3-hydroxy-cis-palm-9-eoyl-[acyl-carrier protein]  (cytosol)

66. 3-hydroxyacyl-[acyl-carrier-protein] dehydratase (n-C16:1), EC 4.2.1.59
   (R)-3-hydroxy-cis-palm-9-eoyl-[acyl-carrier protein] → H2O + trans-3-cis-9-palmitoleoyl-[acyl-carrier protein]  (cytosol)
   Genes: AE015928_1_4315

67. enoyl-[acyl-carrier-protein] reductase (NADH) (n-C16:1), EC 1.3.1.9
   H+ + NADH + trans-3-cis-9-palmitoleoyl-[acyl-carrier protein] ⇌ NAD + Hexadecenoyl-ACP  (cytosol)
   Genes: AE015928_1_1593

68. 3-oxoacyl-[acyl-carrier-protein] synthase (n-C18:1), EC 2.3.1.179, 2.3.1.41
   H+ + Malonyl-acyl-carrierprotein- + Hexadecenoyl-ACP → CO2 + ACP + 3-oxo-cis-vacc-11-enoyl-[acyl-carrier protein]  (cytosol)
   Genes: AE015928_1_3443

69. 3-oxoacyl-[acyl-carrier-protein] reductase (n-C18:1), EC 1.1.1.100
   H+ + NADPH + 3-oxo-cis-vacc-11-enoyl-[acyl-carrier protein] ⇌ NADP + (R)-3-hydroxy-cis-vacc-11-enoyl-[acyl-carrier protein]  (cytosol)

70. 3-hydroxyacyl-[acyl-carrier-protein] dehydratase (n-C18:1), EC 4.2.1.59
   (R)-3-hydroxy-cis-vacc-11-enoyl-[acyl-carrier protein] → H2O + trans-3-cis-11-vacceoyl-[acyl-carrier protein]  (cytosol)
   Genes: AE015928_1_4315

71. enoyl-[acyl-carrier-protein] reductase (NADH) (n-C18:1), EC 1.3.1.9
   H+ + NADH + trans-3-cis-11-vacceoyl-[acyl-carrier protein] ⇌ NAD + Octadecenoyl-ACP  (cytosol)
   Genes: AE015928_1_1593

72. beta-ketoacyl-ACP synthase (2), EC 2.3.1.180
   H+ + Acetyl-CoA + Malonyl-acyl-carrierprotein- → CO2 + CoA + Acetoacetyl-ACP  (cytosol)
   Genes: AE015928_1_125 or AE015928_1_3938

73. b-ketoacyl synthetase (Iso-C14:0), EC 2.3.1.179, 2.3.1.41
   12 H+ + 8 NADPH + 4 Malonyl-acyl-carrierprotein- + Iso-C6:0 ACP → 4 CO2 + 4 H2O + 8 NADP + 4 ACP + Iso-C14:0 ACP  (cytosol)
   Genes: AE015928_1_3443

74. b-ketoacyl synthetase (Iso-C15:0), EC 2.3.1.179, 2.3.1.41
   12 H+ + 8 NADPH + 4 Malonyl-acyl-carrierprotein- + Iso-C7:0 ACP → 4 CO2 + 4 H2O + 8 NADP + 4 ACP + iso-C15:0 ACP  (cytosol)
   Genes: AE015928_1_3443

75. b-ketoacyl synthetase (C15:0), EC 2.3.1.179, 2.3.1.41
   15 H+ + 10 NADPH + 5 Malonyl-acyl-carrierprotein- + Fatty Acid (n-C5:0 ACP) → 5 CO2 + 5 H2O + 10 NADP + 5 ACP + pentadecanoyl-ACP (n-C15:0ACP)  (cytosol)
   Genes: AE015928_1_3443

76. b-ketoacyl synthetase (Iso-C16:0), EC 2.3.1.179, 2.3.1.41
   15 H+ + 10 NADPH + 5 Malonyl-acyl-carrierprotein- + Iso-C6:0 ACP → 5 CO2 + 5 H2O + 10 NADP + 5 ACP + Iso-C16:0 ACP  (cytosol)
   Genes: AE015928_1_3443

77. b-ketoacyl synthetase (C17:0), EC 2.3.1.179, 2.3.1.41
   18 H+ + 12 NADPH + 6 Malonyl-acyl-carrierprotein- + Fatty Acid (n-C5:0 ACP) → 6 CO2 + 6 H2O + 12 NADP + 6 ACP + heptadecanoyl-ACP (n-C17:0ACP)  (cytosol)
   Genes: AE015928_1_3443